Pathway: Fatty acid degradation - Pseudoalteromonas sp. CuT4-3
KEGG pathway pscu00071
Organism: Pseudoalteromonas sp. CuT4-3 (Prokaryotes > Bacteria > other Gammaproteobacteria > Pseudoalteromonas)
The steps and any description are KEGG's general ones. This genome's genes are matched to them by orthology.
Only part of this genome's gene assignments is listed here.
Class: Metabolism > Lipid metabolism

[Reactions]
* Palmitoyl-CoA => trans-Hexadec-2-enoyl-CoA. Palmitoyl-CoA + FAD <=> trans-Hexadec-2-enoyl-CoA + FADH2 (R01279, EC 1.3.99.-). Catalysed by acyl-CoA dehydrogenase: fadE (VOI46_05810).
* Tetradecanoyl-CoA => trans-Tetradec-2-enoyl-CoA. Tetradecanoyl-CoA + FAD <=> trans-Tetradec-2-enoyl-CoA + FADH2 (R03990, EC 1.3.99.-). Catalysed by acyl-CoA dehydrogenase: fadE.
* Lauroyl-CoA => 2-trans-Dodecenoyl-CoA. Lauroyl-CoA + FAD <=> 2-trans-Dodecenoyl-CoA + FADH2 (R03857, EC 1.3.99.-). Catalysed by acyl-CoA dehydrogenase: fadE.
* Decanoyl-CoA => trans-Dec-2-enoyl-CoA. Decanoyl-CoA + FAD <=> trans-Dec-2-enoyl-CoA + FADH2 (R04754, EC 1.3.99.-). Catalysed by acyl-CoA dehydrogenase: fadE.
* Octanoyl-CoA => trans-Oct-2-enoyl-CoA. Octanoyl-CoA + FAD <=> trans-Oct-2-enoyl-CoA + FADH2 (R03777, EC 1.3.99.-). Catalysed by acyl-CoA dehydrogenase: fadE.
* Hexanoyl-CoA => trans-Hex-2-enoyl-CoA. Hexanoyl-CoA + FAD <=> trans-Hex-2-enoyl-CoA + FADH2 (R04751, EC 1.3.99.-). Catalysed by acyl-CoA dehydrogenase: fadE.
* Butanoyl-CoA => Crotonoyl-CoA. Butanoyl-CoA + FAD <=> FADH2 + Crotonoyl-CoA (R01175, EC 1.3.99.-). Catalysed by acyl-CoA dehydrogenase: fadE.
